Folate Metabolism in an organism or community that the file does not name
Subsystem of iEC1364_W_unique_geranyl (ivanmm25/FLYCOP_tools), a genome-scale metabolic model of an organism or community that the file does not name. It holds 9 reactions and 10 genes.
The model file names no subsystems; reactions are grouped by the subsystem or pathway that their identifiers have in BiGG, VMH, KEGG or MetaCyc, so a group may be only a fragment of its pathway.

1. Glycolaldehyde dehydrogenase (GCALDD), EC 1.2.1.21
   H2O + NAD+ + Glycolaldehyde => NADH + 2 H+ + Glycolate  (cytosol)
   Genes: ECW_m1544

2. Aminomethyltransferase (FOMETRi), EC 2.1.2.10
   H+ + 5-Formyltetrahydrofolate => H2O + 5,10-Methenyltetrahydrofolate  (cytosol)
   Genes: ECW_m3165

3. Methenyltetrahydrofolate cyclohydrolase (MTHFC), EC 1.5.1.15, 3.5.4.9
   H2O + 5,10-Methenyltetrahydrofolate <=> H+ + 10-Formyltetrahydrofolate  (cytosol)
   Genes: ECW_m0600

4. Formyltetrahydrofolate deformylase (FTHFD), EC 3.5.1.10
   H2O + 10-Formyltetrahydrofolate => H+ + 5,6,7,8-Tetrahydrofolate + Formate  (cytosol)
   Genes: ECW_m1324

5. Formate-tetrahydrofolate ligase (FTHFLi), EC 6.3.4.3
   5,6,7,8-Tetrahydrofolate + ATP + Formate => ADP + Phosphate + 10-Formyltetrahydrofolate  (cytosol)

6. Glycine Cleavage System (GLYCL), EC 1.4.4.2, 1.8.1.4, 2.1.2.10
   NAD+ + Glycine + 5,6,7,8-Tetrahydrofolate => NADH + Ammonium + 5,10-Methylenetetrahydrofolate + CO2  (cytosol)
   Genes: ECW_m3157 and ECW_m3156 and ECW_m3158 and ECW_m0113

7. Methylenetetrahydrofolate dehydrogenase (NADP) (MTHFD), EC 1.5.1.5
   NADP+ + 5,10-Methylenetetrahydrofolate <=> NADPH + 5,10-Methenyltetrahydrofolate  (cytosol)
   Genes: ECW_m0600

8. Tetrahydrofolate aminomethyltransferase (THFAT), EC 2.1.2.10
   H2O + 5,10-Methenyltetrahydrofolate => H+ + 5-Formyltetrahydrofolate  (cytosol)
   Genes: ECW_m2777

9. 5,10-methylenetetrahydrofolate reductase (NADH) (MTHFR2), EC 1.5.1.20
   NADH + 5,10-Methylenetetrahydrofolate + 2 H+ => 5-Methyltetrahydrofolate + NAD+  (cytosol)
   Genes: ECW_m4298